SRR9222184.asm1 (Gibbons-Lab/2021_microbiome_course_data): Methionine Metabolism
Organism: an organism or community that the file does not name
18 reactions and 15 genes.
The model file names no subsystems; reactions are grouped by the subsystem or pathway that their identifiers have in BiGG, VMH, KEGG or MetaCyc, so a group may be only a fragment of its pathway.

1. Acireductone dioxygenase (ARD_1), EC 1.13.11.54
   1,2-Dihydroxy-5-(methylthio)pent-1-en-3-one + O2 -> 4-Methylthio-2-oxobutanoate + Formate + H+  (cytosol)

2. Methionine transaminase (ARAT), EC 2.6.1.5, 2.6.1.57
   4-Methylthio-2-oxobutanoate + L-Glutamate <-> 2-Oxoglutarate + H+ + L-Methionine  (cytosol)
   Genes: k79_96_39

3. Methionine adenosyltransferase (METAT), EC 2.5.1.6
   ATP + H2O + L-Methionine -> S-Adenosyl-L-methionine + Phosphate + Diphosphate  (cytosol)
   Genes: k79_57_33 or k79_61_8 or (k79_11_11 and k79_61_8)

4. Cytosine 5 methyltransferase (CYTOM), EC 2.1.1.37
   S-Adenosyl-L-methionine + Cytosine <-> 5-Methylcytosine + S-Adenosyl-L-homocysteine + H+  (cytosol)
   Genes: k79_38_172

5. S-adenosylhomocysteine nucleosidase (AHCYSNS), EC 3.2.2.9
   S-Adenosyl-L-homocysteine + H2O -> Adenine + S-Ribosyl-L-homocysteine  (cytosol)
   Genes: k79_81_38

6. S-ribosylhomocysteine cleavage enzyme (RHCCE), EC 4.4.1.21
   S-Ribosyl-L-homocysteine -> 4,5-dihydroxy-2,3-pentanedione + L-Homocysteine  (cytosol)
   Genes: k79_23_32

7. 4,5-dihydroxy-2,3-pentanedione cyclization (spontaneous) (DHPTDCs2)
   4,5-dihydroxy-2,3-pentanedione -> (2R,4S)-2-methyl-2,4-dihydroxydihydrofuran-3-one  (cytosol)
   Genes: none (spontaneous)

8. (2R,4S)-2-methyl-2,3,3,4-tetrahydroxytetrahydrofuran synthesis (spontaneous) (MTHTHFSs)
   H2O + (2R,4S)-2-methyl-2,4-dihydroxydihydrofuran-3-one -> (2R,4S)-2-methyl-2,3,3,4-tetrahydroxytetrahydrofuran  (cytosol)
   Genes: none (spontaneous)

9. Adenosylhomocysteinase (AHCi), EC 3.3.1.1
   S-Adenosyl-L-homocysteine + H2O <-> Adenosine + L-Homocysteine  (cytosol)
   Genes: k79_81_38

10. Cystathionine beta synthase (CYSTS), EC 4.2.1.22
   L-Homocysteine + L-Serine -> L-Cystathionine + H2O  (cytosol)
   Genes: k79_42_8

11. Cystathionine b-lyase (CYSTL), EC 4.4.1.8
   L-Cystathionine + H2O -> L-Homocysteine + Ammonium + Pyruvate  (cytosol)
   Genes: k79_96_39

12. Homocysteine S-methyltransferase (HCYSMT), EC 2.1.1.10
   S-Adenosyl-L-methionine + L-Homocysteine -> S-Adenosyl-L-homocysteine + H+ + L-Methionine  (cytosol)
   Genes: k79_55_13

13. MS_1
   L-Homocysteine + 5 Methyltetrahydropteroyltri L glutamate C25H36N8O12 <-> Tetrahydropteroyltri L glutamate C24H34N8O12 + L-Methionine  (cytosol)
   Genes: k79_6_13

14. Methionine synthase (METS), EC 2.1.1.13
   5-Methyltetrahydrofolate + L-Homocysteine -> H+ + L-Methionine + 5,6,7,8-Tetrahydrofolate  (cytosol)

15. L-methionine-S-oxide reductase (METSOXR1), EC 1.8.4.13, 1.8.4.14
   L-Methionine Sulfoxide + Reduced thioredoxin -> H2O + L-Methionine + Oxidized thioredoxin  (cytosol)
   Genes: k79_117_9 or k79_61_1 or k79_85_119 or k79_9_58 or (k79_117_9 and k79_22_36) or (k79_117_9 and k79_85_119) or (k79_22_36 and k79_9_58) or (k79_85_119 and k79_9_58)

16. L-methionine-R-sulfoxide reductase (METSOXR2), EC 1.8.4.14
   L-methionine-R-sulfoxide + Reduced thioredoxin -> H2O + L-Methionine + Oxidized thioredoxin  (cytosol)
   Genes: k79_117_9 or k79_61_1 or k79_9_58 or (k79_117_9 and k79_22_36) or (k79_117_9 and k79_61_1) or (k79_117_9 and k79_85_119) or (k79_22_36 and k79_9_58) or (k79_61_1 and k79_9_58) or (k79_85_119 and k79_9_58)

17. Homoserine O trans acetylase (HSERTA), EC 2.3.1.31
   Acetyl-CoA + L-Homoserine -> O Acetyl L homoserine + CoA  (cytosol)

18. O acetylhomoserine  thiol  lyase (AHSERL), EC 2.5.1.49
   O Acetyl L homoserine + Methanethiol -> Acetate + H+ + L-Methionine  (cytosol)
   Genes: k79_42_8

Genes: k79_81_38, k79_42_8, k79_96_39, k79_38_172, k79_55_13, k79_57_33, k79_61_8, k79_11_11, k79_117_9, k79_61_1, k79_85_119, k79_9_58, k79_22_36, k79_6_13, k79_23_32